Pathway: Sulfur cycle - Streptococcus dysgalactiae subsp. equisimilis 167
KEGG pathway sdq01320
Organism: Streptococcus dysgalactiae subsp. equisimilis 167 (Prokaryotes > Bacteria > Bacilli > Streptococcus)
Genes are placed on KEGG's reference pathway by orthology. The organism may not use every step.
Class: Pathway map

[Reactions]
* Hydrogen sulfide => L-Cysteine. O-Acetyl-L-serine + Hydrogen sulfide <=> L-Cysteine + Acetate (R00897, EC 2.5.1.47). Catalysed by cysteine synthase: cysM (SDSE167_1743).

[Modules complete in this genome]
* Cysteine biosynthesis, serine => cysteine (M00021)
